Organism: Bos taurus
Category: Metabolite Pathway / Metabolic
Propagated by homology from SMP0033141

## Description
A triglyceride (TG, triacylglycerol, TAG, or triacylglyceride) is an ester derived from glycerol and three fatty acids. Triglycerides are the main constituents of body fat in humans and other animals, as well as vegetable fat. They are also present in the blood to enable the bidirectional transference of adipose fat and blood glucose from the liver, and are a major component of human skin oils. (Wikipedia) De novo biosynthesis of triglycerides is also known as the phosphatidic acid pathway, and it is mainly associated with the liver and adipose tissue. All membrane-localized enzymes are coloured dark green in the image. First, dihydroxyacetone phosphate (or glycerone phosphate) from glycolysis is used by the cytosolic enzyme glycerol-3-phosphate dehydrogenase [NAD(+)] to synthesize sn-glycerol 3-phosphate. Second, the mitochondrial outer membrane enzyme glycerol-3-phosphate acyltransferase esterifies an acyl-group to the sn-1 position of sn-glycerol 3-phosphate to form 1-acyl-sn-glycerol 3-phosphate (lysophosphatidic acid or LPA). The next three steps are localized to the endoplasmic reticulum membrane. The enzyme 1-acyl-sn-glycerol-3-phosphate acyltransferase converts LPA into phosphatidic acid (1,2-diacyl-sn-glycerol 3-phosphate) by esterifying an acyl-group to the sn-2 position of the glycerol backbone. Next, magnesium-dependent phosphatidate phosphatase catalyzes the conversion of phosphatidic acid into diacylglycerol. Last, the enzyme diacylglycerol O-acyltransferase synthesizes triacylglycerol from diacylglycerol and a fatty acyl-CoA.

## Reactions among these elements
1. Dihydroxyacetone phosphate + NADH => Glycerol 3-phosphate + NAD; enzyme: Glycerol-3-phosphate dehydrogenase [NAD(+)], cytoplasmic (GPD1)
2. Oleoyl-CoA + Glycerol 3-phosphate => Coenzyme A + LysoPA(18:1(9Z)/0:0); enzyme: Glycerol-3-phosphate acyltransferase (GNPAT), glycerol-3-phosphate acyltransferase
3. LysoPA(18:1(9Z)/0:0) + Palmitoleyl-CoA => Coenzyme A + PA(18:1(9Z)/16:1(9Z)); enzyme: 1-Acyl-sn-glycerol-3-phosphate acyltransferase
4. PA(18:1(9Z)/16:1(9Z)) + Water => DG(18:1(9Z)/16:1(9Z)/0:0) + Phosphate; enzyme: Phosphatidate phosphatase
5. DG(18:1(9Z)/16:1(9Z)/0:0) + Dihomo-γ-Linolenoyl-CoA => TG(18:1(9Z)/16:1(9Z)/20:3(8Z,11Z,14Z)) + Coenzyme A; enzyme: Diacylglycerol O-acyltransferase

## Proteins
Glycerol-3-phosphate dehydrogenase [NAD(+)], cytoplasmic (GPD1, Q5EA88)

## Metabolites
Coenzyme A; DG(18:1(9Z)/16:1(9Z)/0:0); Dihomo-γ-Linolenoyl-CoA; Dihydroxyacetone phosphate; Glycerol 3-phosphate; Hydrogen Ion; LysoPA(18:1(9Z)/0:0); NAD; NADH; Oleoyl-CoA; PA(18:1(9Z)/16:1(9Z)); Palmitoleyl-CoA; Phosphate; TG(18:1(9Z)/16:1(9Z)/20:3(8Z,11Z,14Z)); Water

## References
PMID 16305752, PMID 16276094, PMID 11860120, PMID 19393038, PMID 11827942, PMID 12077321

Pathway: De Novo Triacylglycerol Biosynthesis TG(18:1(9Z)/16:1(9Z)/20:3(8Z,11Z,14Z)) (SMP0159476)